One subsystem of SRR9220161.asm1 (Gibbons-Lab/2021_microbiome_course_data), a genome-scale metabolic model of an organism or community that the file does not name: 11 reactions and 9 genes.
The model file names no subsystems; reactions are grouped by the subsystem or pathway that their identifiers have in BiGG, VMH, KEGG or MetaCyc, so a group may be only a fragment of its pathway.

1. DGTP:pyruvate 2-O-phosphotransferase, cytosol, EC 2.7.1.40
   DGDP + H+ + Phosphoenolpyruvate → DGTP + Pyruvate  (cytosol)
   Genes: k141_207_71 or k141_209_20

2. Allantoin transport in via proton symport
   Allantoin [extracellular space] + H+ [extracellular space] → Allantoin [cytosol] + H+ [cytosol]
   Genes: k141_229_4

3. ANTDR
   ATP + Reduced FMN → DATP + FMN C17H19N4O9P + H2O  (cytosol)
   Genes: k141_193_13

4. Deoxyguanosine kinase, EC 2.7.1.113, 2.7.1.145, 2.7.1.74
   ATP + Deoxyguanosine → ADP + DGMP + H+  (cytosol)
   Genes: k141_280_17

5. GDPDPKE
   ATP + GTP + 6 H+ → AMP + PppGpp  (cytosol)
   Genes: k141_280_15

6. GDTPR
   H2O + PppGpp → 8 H+ + Phosphate + Guanosine 3',5'-bis(diphosphate)  (cytosol)
   Genes: k141_129_45

7. PPGPPDPE
   H2O + PppGpp → GTP + 7 H+ + Diphosphate  (cytosol)
   Genes: k141_280_15

8. Ribosylpyrimidine nucleosidase, EC 3.2.2.1, 3.2.2.8
   Guanosine + H2O → Guanine + D-Ribose  (cytosol)
   Genes: k141_244_15

9. Nucleoside diphosphate kinase  ATPIDP, EC 2.7.4.6
   ATP + IDP ⇌ ADP + ITP  (cytosol)
   Genes: k141_129_65

10. RNTR2_2
   Reduced FMN + GTP → DGTP + FMN C17H19N4O9P + H2O  (cytosol)
   Genes: k141_193_13

11. DATP:pyruvate O2-phosphotransferase Purine metabolism EC:2.7.1.40
   DADP + H+ + Phosphoenolpyruvate → DATP + Pyruvate  (cytosol)
   Genes: k141_209_20

Subsystem: Purine metabolism